YH_bin_36_pep (JianfengLiu1/Biohydrogen_GEMs_iMeta): Reactions with no subsystem
Organism: an organism or community that the file does not name
136 reactions and 6 genes.

1. Acyl-CoA dehydrogenase (dodecanoyl-CoA)
   Dodecanoyl-CoA (n-C12:0CoA) + Nicotinamide adenine dinucleotide -> Trans-Dodec-2-enoyl-CoA + H+ + Nicotinamide adenine dinucleotide - reduced  (cytosol)
   Rhea 45408, 45409; MetaNetX MNXR95313

2. Anthranilate synthase (NH3)
   Chorismate + Ammonia -> Anthranilate + H2O + Pyruvate  (cytosol)
   Genes: YH_bin_36_GM002378

3. Pyruvate acetaldehydetransferase (decarboxylating)
   2 H+ + Pyruvate + Thiamine diphosphate -> 2-(alpha-Hydroxyethyl)thiamine diphosphate + CO2  (cytosol)
   Genes: YH_bin_36_GM000755

4. 2-aceto-2-hydroxybutanoate synthase
   2-(alpha-Hydroxyethyl)thiamine diphosphate + 2-Oxobutanoate -> (S)-2-Aceto-2-hydroxybutanoate + H+ + Thiamine diphosphate  (cytosol)
   Genes: YH_bin_36_GM000755

5. Biomass reaction
   0.000223 10-Formyltetrahydrofolate + 0.513689 L-Alanine + 0.000223 S-Adenosyl-L-methionine + 0.295792 L-Arginine + 0.241055 L-Asparagine + 0.241055 L-Aspartate + 54.1248 ATP + 0.005205 Calcium + 0.005205 Chloride + 0.000576 Coenzyme A + 0.0001 Co2+ + 0.133508 CTP + 0.000709 Copper + 0.09158 L-Cysteine + 0.026166 DATP + 0.027017 DCTP + 0.027017 DGTP + 0.026166 DTTP + 0.000223 Flavin adenine dinucleotide oxidized + 0.006715 Fe2+ + 0.007808 Iron (Fe3+) + 0.26316 L-Glutamine + 0.26316 L-Glutamate + 0.612638 Glycine + 0.215096 GTP + 48.6015 H2O + 0.094738 L-Histidine + 0.290529 L-Isoleucine + 0.195193 Potassium + 0.450531 L-Leucine + 0.343161 L-Lysine + 0.153686 L-Methionine + 0.008675 Magnesium + 0.000223 5,10-Methylenetetrahydrofolate + 0.000691 Manganese + 0.0001 Menaquinol 8 + 0.001831 Nicotinamide adenine dinucleotide + 0.000447 Nicotinamide adenine dinucleotide phosphate + 0.185265 L-Phenylalanine + 0.221055 L-Proline + 0.000223 Pyridoxal 5'-phosphate + 0.000223 Riboflavin C17H20N4O6 + 0.215792 L-Serine + 0.004338 Sulfate + 0.000223 5,6,7,8-Tetrahydrofolate + 0.000223 Thiamine diphosphate + 0.253687 L-Threonine + 0.056843 L-Tryptophan + 0.137896 L-Tyrosine + 0.1 Undecaprenyl-diphospho-N-acetylmuramoyl-(N-acetylglucosamine)-L-ala-D-glu-meso-2,6-diaminopimeloyl-D-ala-D-ala + 0.144104 UTP + 0.423162 L-Valine + 0.000341 Zinc -> 53.95 ADP + 53.95 H+ + 53.9457 Phosphate + 0.773903 Diphosphate  (cytosol)

6. Acetolactate synthase
   2-(alpha-Hydroxyethyl)thiamine diphosphate + Pyruvate -> (S)-2-Acetolactate + H+ + Thiamine diphosphate  (cytosol)
   Genes: YH_bin_36_GM000755

7. Fumarate reductase NADH
   Fumarate + H+ + Nicotinamide adenine dinucleotide - reduced -> Nicotinamide adenine dinucleotide + Succinate  (cytosol)
   Genes: YH_bin_36_GM001951

8. Glutamine synthetase
   ATP + L-Glutamate + Ammonia -> ADP + L-Glutamine + Phosphate  (cytosol)
   Genes: YH_bin_36_GM001526

9. NADH oxidase, EC 1.6.3.1, 1.6.3.3
   H+ + Nicotinamide adenine dinucleotide - reduced + O2 -> Hydrogen peroxide + Nicotinamide adenine dinucleotide  (cytosol)
   Genes: YH_bin_36_GM001979 and YH_bin_36_GM001980
   Rhea 11264, 11265; KEGG R07171; MetaNetX MNXR102010

10. Trehalose-6-phosphate glycosidase
   Phosphate + Alpha,alpha'-Trehalose 6-phosphate -> Beta D Glucose 1 phosphate + D-Glucose 6-phosphate  (cytosol)

11. 3'-cmp exchange
   3 CMP <->  (extracellular space)

12. 3'-GMP exchange
   Guanosine 3 phosphate <->  (extracellular space)

13. 4-Hydroxy-benzyl alcohol exchange
   4-Hydroxy-benzyl alcohol <->  (extracellular space)

14. L-alanine-L-glutamate exchange
   L-alanine-L-glutamate <->  (extracellular space)

15. Acetate exchange
   Acetate <->  (extracellular space)

16. Acetaldehyde exchange
   Acetaldehyde <->  (extracellular space)

17. N-Acetyl-D-glucosamine exchange
   N-Acetyl-D-glucosamine <->  (extracellular space)

18. Exchange of N-Acetyl-L-Glutamate
   N-Acetyl-L-glutamate <->  (extracellular space)

19. N-Acetyl-D-mannosamine exchange
   N-Acetyl-D-mannosamine <->  (extracellular space)

20. EX actn R LPAREN e RPAREN
   R Acetoin <->  (extracellular space)

21. Ala L asp L exchange
   Ala L asp L <->  (extracellular space)

22. Ala L glu L exchange
   Ala L glu L <->  (extracellular space)

23. EX_ala_L_thr__L_e
   Ala-L-Thr-L <->  (extracellular space)

24. D-Alanine exchange
   D-Alanine <->  (extracellular space)

25. L-Alanine exchange
   L-Alanine <->  (extracellular space)

26. Ala-gln exchange
   Ala-Gln <->  (extracellular space)

27. Ala-His exchange
   Ala-His <->  (extracellular space)

28. L-alanylglycine exchange
   L-alanylglycine <->  (extracellular space)

29. L alaninylhistidine exchange
   L alaninylhistidine <->  (extracellular space)

30. L alaninylleucine exchange
   L alaninylleucine <->  (extracellular space)

31. L alaninylthreonine exchange
   L alaninylthreonine <->  (extracellular space)

32. L alaninyltryptophan exchange
   L alaninyltryptophan <->  (extracellular space)

33. AMP exchange
   AMP <->  (extracellular space)

34. L-Arginine exchange
   L-Arginine <->  (extracellular space)

35. Arsenite exchange
   Arsenite <->  (extracellular space)

36. Arsenate exchange
   Arsenate <->  (extracellular space)

37. Calcium exchange, EC 3.6.3.8
   Calcium <->  (extracellular space)

38. Cys-Gly exchange
   Cys Gly <->  (extracellular space)

39. Chorismate exchange
   Chorismate <->  (extracellular space)

40. Chitobiose exchange
   N,N'-diacetylchitobiose <->  (extracellular space)

41. Citrate exchange
   Citrate <->  (extracellular space)

42. Chloride exchange
   Chloride <->  (extracellular space)

43. CO2 exchange
   CO2 <->  (extracellular space)

44. EX coa LPAREN e RPAREN
   Coenzyme A <->  (extracellular space)

45. Co2+ exchange
   Co2+ <->  (extracellular space)

46. Cu2+ exchange
   Copper <->  (extracellular space)

47. Hydrogen cyanide exchange
   Hydrogen cyanide <->  (extracellular space)

48. EX_d23hb_e
   2,3-dihydroxybenzoate <->  (extracellular space)

49. Decanoate (n-C10:0) exchange
   Decanoate (n-C10:0) <->  (extracellular space)

50. Dodecanoate (n-C12:0) exchange
   Dodecanoate (n-C12:0) <->  (extracellular space)

51. DTMP exchange
   DTMP <->  (extracellular space)

52. Ethanolamine exchange
   Ethanolamine <->  (extracellular space)

53. Formaldehyde exchange
   Formaldehyde <->  (extracellular space)

54. Fe2+ exchange
   Fe2+ <->  (extracellular space)

55. Fe3+ exchange
   Iron (Fe3+) <->  (extracellular space)

56. Ferrypyoverdine  P putida KT2440 specific  exchange
   Ferrypyoverdine P putida KT2440 specific <->  (extracellular space)

57. EX fol LPAREN e RPAREN
   Folate <->  (extracellular space)

58. Exchange of N-Formimidoyl-L-Glutamate
   N-Formimidoyl-L-glutamate <->  (extracellular space)

59. D-Fructose exchange
   D-Fructose <->  (extracellular space)

60. Sn-Glycero-3-phosphoethanolamine exchange
   Sn-Glycero-3-phosphoethanolamine <->  (extracellular space)

61. D-Galactose exchange
   D-Galactose <->  (extracellular space)

62. D-Glucosamine exchange
   D-Glucosamine <->  (extracellular space)

63. D-Glucose exchange
   D-Glucose <->  (extracellular space)

64. Gly asn L exchange
   Gly asn L <->  (extracellular space)

65. Gly asp L exchange
   Gly asp L <->  (extracellular space)

66. Glycine exchange
   Glycine <->  (extracellular space)

67. Gly glu L exchange
   Gly glu L <->  (extracellular space)

68. Gly pro L exchange
   Gly pro L C7H12N2O3 <->  (extracellular space)

69. Glycerol exchange
   Glycerol <->  (extracellular space)

70. L glycinylglutamine exchange
   L glycinylglutamine <->  (extracellular space)

71. L glycinylglutamate exchange
   L glycinylglutamate <->  (extracellular space)

72. Exchange reaction for glycylglycine
   Glycylglycine <->  (extracellular space)

73. L Glycinylmethionine exchange
   L Glycinylmethionine <->  (extracellular space)

74. Exchange reaction for glycylphenylalaine
   Glycylphenylalanine <->  (extracellular space)

75. L glycinylserine exchange
   L glycinylserine <->  (extracellular space)

76. GMP exchange
   GMP <->  (extracellular space)

77. H2 exchange
   Hydrogen <->  (extracellular space)

78. H2O exchange
   H2O <->  (extracellular space)

79. Hydrogen sulfide exchange
   Hydrogen sulfide <->  (extracellular space)

80. H+ exchange
   H+ <->  (extracellular space)

81. Hexadecanoate (n-C16:0) exchange
   Hexadecanoate (n-C16:0) <->  (extracellular space)

82. Hexadecenoate (n-C16:1) exchange
   Hexadecenoate (n-C16:1) <->  (extracellular space)

83. L histidinylglycine exchange
   L histidinylglycine <->  (extracellular space)

84. L histidinylhistidine exchange
   L histidinylhistidine <->  (extracellular space)

85. Hexanoate (n-C6:0) exchange
   Hexanoate (n-C6:0) <->  (extracellular space)

86. L-Isoleucine exchange
   L-Isoleucine <->  (extracellular space)

87. Indole exchange
   Indole <->  (extracellular space)

88. K+ exchange
   Potassium <->  (extracellular space)

89. L-Leucine exchange
   L-Leucine <->  (extracellular space)

90. Exchange reaction for leucylleucine
   Leucylleucine <->  (extracellular space)

91. EX_lysglugly_e
   Lysine-glutamine-glycine tripeptide <->  (extracellular space)

92. EX m xyl LPAREN e RPAREN
   M-Xylene <->  (extracellular space)

93. Maltose exchange
   Maltose <->  (extracellular space)

94. Maltohexaose exchange
   Maltohexaose <->  (extracellular space)

95. D-Mannose exchange
   D-Mannose <->  (extracellular space)

96. Met L ala L exchange
   Met L ala L C8H16N2O3S <->  (extracellular space)

97. D-Methionine exchange
   D-Methionine <->  (extracellular space)

98. L Methionine S oxide exchange
   L Methionine S oxide <->  (extracellular space)

99. Mg exchange
   Magnesium <->  (extracellular space)

100. Mn2+ exchange
   Manganese <->  (extracellular space)

101. D-Mannitol exchange
   D-Mannitol <->  (extracellular space)

102. Ammonia exchange
   Ammonium <->  (extracellular space)

103. Nitrite exchange
   Nitrite <->  (extracellular space)

104. Nitrate exchange
   Nitrate <->  (extracellular space)

105. O2 exchange
   O2 <->  (extracellular space)

106. Octadecanoate (n-C18:0) exchange
   Octadecanoate (n-C18:0) <->  (extracellular space)

107. Octadecenoate (n-C18:1) exchange
   Octadecenoate (n-C18:1) <->  (extracellular space)

108. Octanoate (n-C8:0) exchange
   Octanoate (n-C8:0) <->  (extracellular space)

109. Ornithine exchange
   Ornithine <->  (extracellular space)

110. EX p xyl LPAREN e RPAREN
   P-methyltoluene <->  (extracellular space)

111. Phosphate exchange
   Phosphate <->  (extracellular space)

112. Propanoyl phosphate exchange
   Propanoyl phosphate <->  (extracellular space)

113. Diphosphate exchange
   Diphosphate <->  (extracellular space)

114. L-Prolinylglycine exchange
   L-Prolinylglycine <->  (extracellular space)

115. EX_prohisglu_e
   Proline-histidine-glutamine tripeptide <->  (extracellular space)

116. Pentanoate exchange
   Pentanoate <->  (extracellular space)

117. Putrescine exchange
   Putrescine <->  (extracellular space)

118. Pyoverdine  P putida specific  exchange
   Pyoverdine P putida specific <->  (extracellular space)

119. D-Ribose exchange
   D-Ribose <->  (extracellular space)

120. EX s LPAREN e RPAREN
   Sulfur <->  (extracellular space)

121. D-Sorbitol exchange
   D-Sorbitol <->  (extracellular space)

122. D-Serine exchange
   D-Serine <->  (extracellular space)

123. EX_serglugly_e
   Serine-glutamine-glycine tripeptide <->  (extracellular space)

124. Sulfate exchange
   Sulfate <->  (extracellular space)

125. Sucrose exchange
   Sucrose <->  (extracellular space)

126. Thiocyanate exchange
   Thiocyanate <->  (extracellular space)

127. Thiamin exchange
   Thiamin <->  (extracellular space)

128. L-Threonine exchange
   L-Threonine <->  (extracellular space)

129. EX tol LPAREN e RPAREN
   Toluene <->  (extracellular space)

130. Trehalose exchange
   Trehalose <->  (extracellular space)

131. Thiosulfate exchange
   Thiosulfate <->  (extracellular space)

132. Tetradecanoate (n-C14:0) exchange
   Tetradecanoate (n-C14:0) <->  (extracellular space)

133. Tetradecenoate (n-C14:1) exchange
   Tetradecenoate (n-C14:1) <->  (extracellular space)

134. L-Valine exchange
   L-Valine <->  (extracellular space)

135. D-Xylose exchange
   D-Xylose <->  (extracellular space)

136. Zinc exchange
   Zinc <->  (extracellular space)

Genes: YH_bin_36_GM000755, YH_bin_36_GM002378, YH_bin_36_GM001951, YH_bin_36_GM001526, YH_bin_36_GM001979, YH_bin_36_GM001980